Cardiolipin Biosynthesis CL(18:4(6Z,9Z,12Z,15Z)/22:5(4Z,7Z,10Z,13Z,16Z)/18:1(9Z)/16:0) (SMP0220497)

Organism: Homo sapiens
Category: Metabolite Pathway / Metabolic

Summary
Cardiolipin (CL) is an important component of the inner mitochondrial membrane where it constitutes about 20% of the total lipid composition. It is essential for the optimal function of numerous enzymes that are involved in mitochondrial energy metabolism (Wikipedia). Cardiolipin biosynthesis occurs mainly in the mitochondria, but there also exists an alternative synthesis route for CDP-diacylglycerol that takes place in the endoplasmic reticulum. This second route may supplement this pathway. All membrane-localized enzymes are coloured dark green in the image. First, dihydroxyacetone phosphate (or glycerone phosphate) from glycolysis is used by the cytosolic enzyme glycerol-3-phosphate dehydrogenase [NAD(+)] to synthesize sn-glycerol 3-phosphate. Second, the mitochondrial outer membrane enzyme glycerol-3-phosphate acyltransferase esterifies an acyl-group to the sn-1 position of sn-glycerol 3-phosphate to form 1-acyl-sn-glycerol 3-phosphate (lysophosphatidic acid or LPA). Third, the enzyme 1-acyl-sn-glycerol-3-phosphate acyltransferase converts LPA into phosphatidic acid (PA or 1,2-diacyl-sn-glycerol 3-phosphate) by esterifying an acyl-group to the sn-2 position of the glycerol backbone. PA is then transferred to the inner mitochondrial membrane to continue cardiolipin synthesis. Fourth, magnesium-dependent phosphatidate cytidylyltransferase catalyzes the conversion of PA into CDP-diacylglycerol. Fifth, CDP-diacylglycerol--glycerol-3-phosphate 3-phosphatidyltransferase synthesizes phosphatidylglycerophosphate (PGP). Sixth, phosphatidylglycerophosphatase and protein-tyrosine phosphatase dephosphorylates PGP to form phosphatidylglycerol (PG). Last, cardiolipin synthase catalyzes the synthesis of cardiolipin by transferring a phosphatidyl group from a second CDP-diacylglycerol to PG. It requires a divalent metal cation cofactor.

Proteins
Glycerol-3-phosphate dehydrogenase [NAD(+)], cytoplasmic (GPD1, P21695); 1-Acyl-sn-glycerol-3-phosphate acyltransferase epsilon (AGPAT5, Q9NUQ2); Phosphatidate cytidylyltransferase 2 (CDS2, O95674); CDP-diacylglycerol--glycerol-3-phosphate 3-phosphatidyltransferase, mitochondrial (PGS1, Q32NB8); Phosphatidylglycerophosphatase and protein-tyrosine phosphatase 1 (PTPMT1, Q8WUK0); Cardiolipin synthase (CRLS1, Q9UJA2); Glycerol-3-phosphate acyltransferase

Genes in the diagram
GPAM

Metabolites
CDP-DG(18:1(9Z)/16:0); Coenzyme A; Cytidine monophosphate; Cytidine triphosphate; Dihydroxyacetone phosphate; Glycerol 3-phosphate; Hydrogen Ion; LysoPA(18:4(6Z,9Z,12Z,15Z)/0:0); NAD; NADH; Osbondoyl-CoA; PA(18:4(6Z,9Z,12Z,15Z)/22:5(4Z,7Z,10Z,13Z,16Z)); PG(16:0/16:0); Phosphate; Pyrophosphate; Stearidonoyl-CoA; Water

Reactions among these elements
1. Dihydroxyacetone phosphate + NADH => Glycerol 3-phosphate + NAD; catalyst: Glycerol-3-phosphate dehydrogenase [NAD(+)], cytoplasmic (GPD1)
2. Stearidonoyl-CoA + Glycerol 3-phosphate => Coenzyme A + LysoPA(18:4(6Z,9Z,12Z,15Z)/0:0); catalyst: Glycerol-3-phosphate acyltransferase (GPAM)
3. LysoPA(18:4(6Z,9Z,12Z,15Z)/0:0) + Osbondoyl-CoA => Coenzyme A + PA(18:4(6Z,9Z,12Z,15Z)/22:5(4Z,7Z,10Z,13Z,16Z)); catalyst: 1-Acyl-sn-glycerol-3-phosphate acyltransferase epsilon

References
PMID 16678169, PMID 21173190, PMID 22409430, PMID 16460752, PMID 24549054, PMID 7772607, PMID 14702039, PMID 17974005